Lactobacillus mellis strain Hon2 (Tjmoutinho/Lactobacillus): Reactions with no subsystem (part 1 of 2)
Organism: Bombilactobacillus mellis
236 reactions and 169 genes.

1. N-Acyl-L-aspartate amidohydrolase (rxn00390_c), EC 3.5.1.15
   H2O + N-Acyl-L-aspartate <=> L-Aspartate + Carboxylic acid  (cytosol)
   Genes: 1218508_._4_._peg_._343

2. aminopeptidase (rxn12637_c), EC 3.4.13.18
   H2O + gly-asp-L <=> Glycine + L-Aspartate  (cytosol)
   Genes: 1218508_._4_._peg_._1236 or 1218508_._4_._peg_._252

3. Gly-Phe aminopeptidase (rxn12846_c), EC 3.4.11.2
   H2O + Gly-Phe <=> Glycine + L-Phenylalanine  (cytosol)
   Genes: 1218508_._4_._peg_._1236 or 1218508_._4_._peg_._252

4. aminopeptidase (rxn12641_c), EC 3.4.13.18
   H2O + L-alanylglycine <=> Glycine + L-Alanine  (cytosol)
   Genes: 1218508_._4_._peg_._1236 or 1218508_._4_._peg_._252

5. Gly-Try aminopeptidase (rxn12847_c), EC 3.4.11.2
   H2O + Gly-Tyr <=> Glycine + L-Tyrosine  (cytosol)
   Genes: 1218508_._4_._peg_._1236 or 1218508_._4_._peg_._252

6. aminopeptidase (rxn12646_c), EC 3.4.13.18
   H2O + Gly-Gln <=> Glycine + L-Glutamine  (cytosol)
   Genes: 1218508_._4_._peg_._1236 or 1218508_._4_._peg_._252

7. Gly-Cys aminopeptidase (rxn12844_c), EC 3.4.11.2
   H2O + Gly-Cys <=> Glycine + L-Cysteine  (cytosol)
   Genes: 1218508_._4_._peg_._1236 or 1218508_._4_._peg_._252

8. methionyl aminopeptidase (rxn12634_c)
   H2O + gly-glu-L <=> L-Glutamate + Glycine  (cytosol)
   Genes: 1218508_._4_._peg_._1236 or 1218508_._4_._peg_._252

9. 10-Formyltetrahydrofolate:L-glutamate ligase (ADP-forming) (rxn01210_c), EC 6.3.2.12, 6.3.2.17
   ATP + L-Glutamate + 10-Formyltetrahydrofolate => ADP + Phosphate + H+ + 10-Formyl-THF-L-glutamate  (cytosol)
   Genes: 1218508_._4_._peg_._1032 and 1218508_._4_._peg_._1032

10. methionyl aminopeptidase (rxn12640_c)
   H2O + ala-L-glu-L <=> L-Glutamate + L-Alanine  (cytosol)
   Genes: 1218508_._4_._peg_._1236 or 1218508_._4_._peg_._252

11. 4-Hydroxy-L-glutamate:2-oxoglutarate aminotransferase (rxn02339_c), EC 2.6.1.23
   2-Oxoglutarate + 4-Hydroxy-L-glutamate <=> L-Glutamate + 4-Hydroxy-2-oxoglutarate  (cytosol)
   Genes: 1218508_._4_._peg_._1078 or 1218508_._4_._peg_._171 or 1218508_._4_._peg_._208 or 1218508_._4_._peg_._276

12. ATP:L-glutamate 1-phosphotransferase (rxn00181_c), EC 2.7.2.13
   ATP + L-Glutamate + H+ <=> ADP + L-Glutamyl 1-phosphate  (cytosol)
   Genes: 1218508_._4_._peg_._1136

13. GramPositiveBiomass auto biomass (bio1)
   41.2914 ATP + 0.00793966 NAD + 0.00793966 NADP + 0.00793966 CoA + 0.00793966 FAD + 0.00793966 Pyridoxal phosphate + 0.00793966 S-Adenosyl-L-methionine + 0.261005 L-Glutamate + 0.00793966 Heme + 0.00793966 Mn2+ + 0.409331 Glycine + 0.00793966 Zn2+ + 0.267561 L-Alanine + 0.0424026 GTP + 0.323695 L-Lysine + 0.148326 L-Aspartate + 0.00793966 GSH + 0.00793966 Sulfate + 0.193398 L-Arginine + 0.0261242 CTP + 0.261005 L-Glutamine + 0.216753 L-Serine + 0.00793966 TPP + 0.00793966 Cu2+ + 0.113498 L-Methionine + 0.0282247 UTP + 0.00793966 Ca2+ + 0.0544956 L-Tryptophan + 0.176189 L-Phenylalanine + 41.257 H+ + 0.11104 L-Tyrosine + 0.056954 L-Cysteine + 0.00793966 Tetrahydrofolate + 0.00793966 Cl- + 0.34746 L-Leucine + 0.0172472 dATP + 0.00793966 Putrescine + 0.0819482 L-Histidine + 0.161028 L-Proline + 0.148326 L-Asparagine + 0.00793966 Co2+ + 0.307716 L-Valine + 0.186842 L-Threonine + 0.00793966 Calomide + 0.00793966 10-Formyltetrahydrofolate + 0.00793966 K+ + 0.00793966 Riboflavin + 0.00963014 dGTP + 0.00793966 Mg + 0.00793966 Spermidine + 0.270429 L-Isoleucine + 0.00793966 5-Methyltetrahydrofolate + 0.00963014 dCTP + 0.0172472 TTP + 0.00793966 Siroheme + 0.00180606 Bactoprenyl diphosphate + 0.00793966 Fe2+ + 0.00793966 fe3 + 0.00180606 tcam + 0.00793966 ACP + 0.00793966 2-Demethylmenaquinone 8 + 0.00793966 Menaquinone 8 + 0.00858713 phosphatidylethanolamine dioctadecanoyl + 0.00858713 Phosphatidylglycerol dioctadecanoyl + 0.00793966 Ubiquinone-8 + 0.00180606 Peptidoglycan polymer (n subunits) + 0.00180606 glycerol teichoic acid (n=45), linked, unsubstituted + 0.00180606 glycerol teichoic acid (n=45), linked, D-ala substituted + 0.00180606 glycerol teichoic acid (n=45), linked, glucose substituted + 0.00858713 Diisoheptadecanoylphosphatidylethanolamine + 0.00858713 Dianteisoheptadecanoylphosphatidylethanolamine + 0.00858713 Diisoheptadecanoylphosphatidylglycerol + 0.00858713 Dianteisoheptadecanoylphosphatidylglycerol + 0.00180606 Stearoyllipoteichoic acid (n=24), linked, unsubstituted + 0.00180606 Isoheptadecanoyllipoteichoic acid (n=24), linked, unsubstituted + 0.00180606 Anteisoheptadecanoyllipoteichoic acid (n=24), linked, unsubstituted + 0.00180606 Stearoyllipoteichoic acid (n=24), linked, glucose substituted + 0.00180606 Isoheptadecanoyllipoteichoic acid (n=24), linked, glucose substituted + 0.00180606 Anteisoheptadecanoyllipoteichoic acid (n=24), linked, glucose substituted + 0.00180606 Stearoyllipoteichoic acid (n=24), linked, N-acetyl-D-glucosamine + 0.00180606 Isoheptadecanoyllipoteichoic acid (n=24), linked, N-acetyl-D-glucosamine + 0.00180606 Anteisoheptadecanoyllipoteichoic acid (n=24), linked, N-acetyl-D-glucosamine + 0.00180606 Stearoyllipoteichoic acid (n=24), linked, D-alanine substituted + 0.00180606 Isoheptadecanoyllipoteichoic acid (n=24), linked, D-alanine substituted + 0.00180606 Anteisoheptadecanoyllipoteichoic acid (n=24), linked, D-alanine substituted + 0.00858713 Stearoylcardiolipin (B. subtilis) + 0.00858713 Isoheptadecanoylcardiolipin (B. subtilis) + 0.00858713 Anteisoheptadecanoylcardiolipin (B. subtilis) + Protein biosynthesis + DNA replication + RNA transcription => 45.354 H2O + 41.257 ADP + 41.2491 Phosphate + 0.184901 PPi + 0.00793966 Dimethylbenzimidazole + 0.00793966 Cobinamide + Biomass + 0.00793966 apo-ACP + 0.00722423 Peptidoglycan polymer (n-1 subunits)  (cytosol)

14. Peptidoglycan subunit synthesis (rxn10199_c)
   Undecaprenyl-diphospho-N-acetylmuramoyl--N-acetylglucosamine-L-ala-D-glu-meso-2-6-diaminopimeloyl-D-ala-D-ala + Peptidoglycan polymer (n-1 subunits) <=> Bactoprenyl diphosphate + Peptidoglycan polymer (n subunits)  (cytosol)
   Genes: 1218508_._4_._peg_._22 or 1218508_._4_._peg_._493 or 1218508_._4_._peg_._573 or 1218508_._4_._peg_._772

15. Teichoic acid (glucose substituted) export (rxn10195_c), EC 3.6.3.40
   Prenol-45n teichoic acid-glucose substituted + Peptidoglycan polymer (n-1 subunits) => H+ + Undecaprenylphosphate + glycerol teichoic acid (n=45), linked, glucose substituted  (cytosol)

16. Teichoic acid (unsubstituted) export (rxn10194_c), EC 3.6.3.40
   Prenol-45n teichoic acid + Peptidoglycan polymer (n-1 subunits) => H+ + Undecaprenylphosphate + glycerol teichoic acid (n=45), linked, unsubstituted  (cytosol)

17. Teichoic acid (D-alanine substituted) export (rxn10196_c), EC 3.6.3.40
   Prenol-45n teichoic acid-alanine substituted + Peptidoglycan polymer (n-1 subunits) => H+ + Undecaprenylphosphate + glycerol teichoic acid (n=45), linked, D-ala substituted  (cytosol)

18. methionyl aminopeptidase (rxn12644_c)
   H2O + ala-L-Thr-L <=> L-Alanine + L-Threonine  (cytosol)
   Genes: 1218508_._4_._peg_._1236 or 1218508_._4_._peg_._252

19. aminopeptidase (rxn12639_c), EC 3.4.13.18
   H2O + Ala-Gln <=> L-Alanine + L-Glutamine  (cytosol)
   Genes: 1218508_._4_._peg_._1236 or 1218508_._4_._peg_._252

20. aminopeptidase (rxn12633_c), EC 3.4.13.18
   H2O + ala-L-asp-L <=> L-Alanine + L-Aspartate  (cytosol)
   Genes: 1218508_._4_._peg_._1236 or 1218508_._4_._peg_._252

21. aminopeptidase (rxn12642_c), EC 3.4.13.18
   H2O + Ala-His <=> L-Alanine + L-Histidine  (cytosol)
   Genes: 1218508_._4_._peg_._1236 or 1218508_._4_._peg_._252

22. methionyl aminopeptidase (rxn12636_c)
   H2O + H+ + met-L-ala-L <=> L-Alanine + L-Methionine  (cytosol)
   Genes: 1218508_._4_._peg_._1236 or 1218508_._4_._peg_._252

23. aminopeptidase (rxn12635_c), EC 3.4.13.18
   H2O + Gly-Met <=> Glycine + L-Methionine  (cytosol)
   Genes: 1218508_._4_._peg_._1236 or 1218508_._4_._peg_._252

24. Gly-Leu aminopeptidase (rxn12845_c), EC 3.4.11.2
   H2O + Gly-Leu <=> Glycine + L-Leucine  (cytosol)
   Genes: 1218508_._4_._peg_._1236 or 1218508_._4_._peg_._252

25. Glycodeoxycholate amidohydrolase (rxn03094_c), EC 3.5.1.24
   H2O + Glycodeoxycholate <=> Glycine + Deoxycholate  (cytosol)
   Genes: 1218508_._4_._peg_._731

26. methionyl aminopeptidase (rxn12645_c)
   H2O + gly-asn-L <=> Glycine + L-Asparagine  (cytosol)
   Genes: 1218508_._4_._peg_._1236 or 1218508_._4_._peg_._252

27. Taurodeoxycholate amidohydrolase (rxn03095_c), EC 3.5.1.24
   H2O + Taurodeoxycholate <=> Taurine + Deoxycholate  (cytosol)
   Genes: 1218508_._4_._peg_._731

28. thiazole phosphate synthesis (rxn09310_c)
   ATP + L-Tyrosine + L-Cysteine + 1-deoxy-D-xylulose5-phosphate => H2O + CO2 + PPi + AMP + L-Alanine + 2 H+ + 4-Methyl-5--2-phosphoethyl-thiazole + 4-Hydroxy-benzylalcohol  (cytosol)
   Genes: 1218508_._4_._peg_._1001

29. O-Acylcarnitine acylhydrolase (rxn06062_c), EC 3.1.1.28
   H2O + O-Acylcarnitine <=> Carboxylic acid + H+ + Carnitine  (cytosol)
   Genes: 1218508_._4_._peg_._1197

30. rxn07056 (rxn07056_c), EC 3.5.1.1, 3.5.1.12, 3.5.1.19
   H2O + Amide <=> NH3 + Carboxylic acid  (cytosol)
   Genes: 1218508_._4_._peg_._220

31. (S,S)-Butane-2,3-diol:NAD+ oxidoreductase (rxn02632_c)
   NAD + (S,S)-2,3-Butanediol <=> NADH + H+ + (S)-Acetoin  (cytosol)
   Genes: 1218508_._4_._peg_._84

32. DNA replication (rxn13783_c)
   => DNA replication  (cytosol)
   Genes: 1218508_._4_._peg_._1 and 1218508_._4_._peg_._1260 and 1218508_._4_._peg_._2 and 1218508_._4_._peg_._413 and 1218508_._4_._peg_._5 and 1218508_._4_._peg_._593 and 1218508_._4_._peg_._6 and 1218508_._4_._peg_._652 and 1218508_._4_._peg_._667 and 1218508_._4_._peg_._8 and 1218508_._4_._peg_._917 and 1218508_._4_._peg_._918 and 1218508_._4_._peg_._926 and 1218508_._4_._peg_._939 and 1218508_._4_._peg_._945 and 1218508_._4_._peg_._946 and 1218508_._4_._peg_._952

33. O-Succinylbenzoyl-CoA 1,4-dihydroxy-2-naphthoate-lyase (rxn02898_c), EC 4.1.3.36
   Succinylbenzoyl-CoA => CoA + 1-4-Dihydroxy-2-naphthoate  (cytosol)
   Genes: 1218508_._4_._peg_._192

34. ATP:D-ribose-5-phosphate 1-phosphotransferase (rxn00771_c), EC 2.7.1.18
   ATP + H+ + ribose-5-phosphate <=> ADP + Ribose 1,5-bisphosphate  (cytosol)
   Genes: 1218508_._4_._peg_._1059

35. isohexadecanoyl-phosphatidate cytidylyltransferase (rxn10225_c), EC 2.7.7.41
   CTP + 1,2-diisohexadecanoyl-sn-glycerol 3-phosphate <=> PPi + H+ + CDP-1,2-diisohexadecanoylglycerol  (cytosol)
   Genes: 1218508_._4_._peg_._689

36. isohexadecanoyl-CDPdiacylglycerol:sn-glycerol-3-phosphate 3-phosphatidyltransferase (rxn10264_c), EC 2.7.8.5
   Glycerol-3-phosphate + CDP-1,2-diisohexadecanoylglycerol <=> CMP + Diisohexadecanoylphosphatidylglycerophosphate  (cytosol)
   Genes: 1218508_._4_._peg_._1178

37. rxn03463 (rxn03463_c), EC 2.4.99.8
   CMP-N-acetylneuraminate + GT1a <=> CMP + H+ + GQ1  (cytosol)
   Genes: 1218508_._4_._peg_._647

38. Acylneuraminyl hydrolase (rxn03465_c), EC 3.2.1.18
   Neu5Ac + GT1b <=> H2O + GQ1  (cytosol)
   Genes: 1218508_._4_._peg_._1534

39. ATP:nucleoside-phosphate phosphotransferase (rxn05814_c), EC 2.7.4.4
   ATP + Nucleoside phosphate <=> ADP + NDP  (cytosol)
   Genes: 1218508_._4_._peg_._650

40. myristoyl-lipoteichoic acid synthesis (n=24), unlinked, D-alanine substituted (rxn10317_c)
   24 ATP + 24 D-Alanine + Myristoyllipoteichoic acid (n=24), linked, unsubstituted => 24 PPi + 24 AMP + 50 H+ + Myristoyllipoteichoic acid (n=24), linked, D-alanine substituted  (cytosol)
   Genes: 1218508_._4_._peg_._485

41. CDP-diacylglycerol synthetase (n-C14:1) (rxn08308_c), EC 2.7.7.41
   CTP + 1,2-ditetradec-7-enoyl-sn-glycerol 3-phosphate <=> PPi + H+ + CDP-1,2-ditetradec-7-enoylglycerol  (cytosol)
   Genes: 1218508_._4_._peg_._689

42. Phosphatidylglycerol synthase (n-C14:1) (rxn09110_c), EC 2.7.8.5
   Glycerol-3-phosphate + CDP-1,2-ditetradec-7-enoylglycerol <=> CMP + Phosphatidylglycerophosphate ditetradec-7-enoyl  (cytosol)
   Genes: 1218508_._4_._peg_._1178

43. NADH dehydrogenase (menaquinone-8 & 0 protons) (rxn08971_c), EC 1.6.5.3
   NADH + H+ + Menaquinone 8 => NAD + Menaquinol 8  (cytosol)
   Genes: 1218508_._4_._peg_._1569

44. quinone reductase (rxn08976_c), EC 1.6.5.2, 1.6.5.3
   NADH + H+ + 2-Demethylmenaquinone 8 => NAD + 2-Demethylmenaquinol 8  (cytosol)
   Genes: 1218508_._4_._peg_._1569

45. rxn02687 (rxn02687_c), EC 1.1.1.379, 1.2.1.-
   NAD + (R)-Mandelate <=> NADH + H+ + Benzoylformate  (cytosol)
   Genes: 1218508_._4_._peg_._1077

46. ATP:sedoheptulose 1-phosphotransferase (rxn02703_c), EC 2.7.1.3
   ATP + Volemulose <=> ADP + Sedoheptulose 1-phosphate  (cytosol)
   Genes: 1218508_._4_._peg_._1370

47. reduced-riboflavin:NAD+ oxidoreductase (rxn08521_c), EC 1.5.1.30, 1.5.1.41
   NADH + 2 H+ + Riboflavin <=> NAD + Reduced riboflavin  (cytosol)
   Genes: 1218508_._4_._peg_._644

48. 2-Acetolactate carboxy-lyase (rxn02113_c), EC 4.1.1.5
   H+ + ALCTT => CO2 + ACTN  (cytosol)
   Genes: 1218508_._4_._peg_._1313

49. NAD kinase (dTTP) (rxn10060_c), EC 2.7.1.23
   NAD + TTP <=> NADP + H+ + dTDP  (cytosol)
   Genes: 1218508_._4_._peg_._1201

50. methionyl aminopeptidase (rxn12638_c)
   H2O + gly-pro-L => Glycine + L-Proline  (cytosol)
   Genes: 1218508_._4_._peg_._1236 or 1218508_._4_._peg_._252

51. isotetradecanoyl-phosphatidate cytidylyltransferase (rxn10222_c), EC 2.7.7.41
   CTP + 1,2-diisotetradecanoyl-sn-glycerol 3-phosphate <=> PPi + H+ + CDP-1,2-diisotetradecanoylglycerol  (cytosol)
   Genes: 1218508_._4_._peg_._689

52. isotetradecanoyl-CDPdiacylglycerol:sn-glycerol-3-phosphate 3-phosphatidyltransferase (rxn10261_c), EC 2.7.8.5
   Glycerol-3-phosphate + CDP-1,2-diisotetradecanoylglycerol <=> CMP + Diisotetradecanoylphosphatidylglycerophosphate  (cytosol)
   Genes: 1218508_._4_._peg_._1178

53. lactate oxidation (rxn08792_c), EC 1.1.2.3
   L-Lactate + Ubiquinone-8 => Pyruvate + Ubiquinol-8  (cytosol)
   Genes: 1218508_._4_._peg_._322 or 1218508_._4_._peg_._971

54. Biuret amidohydrolase (rxn03848_c), EC 3.5.1.84
   H2O + H+ + Biuret <=> CO2 + NH3 + Urea  (cytosol)
   Genes: 1218508_._4_._peg_._992

55. isopentadecanoyl-lipoteichoic acid synthesis (n=24), unlinked, D-alanine substituted (rxn10322_c)
   24 ATP + 24 D-Alanine + Isopentadecanoyllipoteichoic acid (n=24), linked, unsubstituted => 24 PPi + 24 AMP + 48 H+ + Isopentadecanoyllipoteichoic acid (n=24), linked, D-alanine substituted  (cytosol)
   Genes: 1218508_._4_._peg_._485

56. Undecaprenyl-diphospho-N-acetylmuramoyl-(N-acetylglucosamine)- (rxn03406_c), EC 6.3.1.2
   ATP + NH3 + Undecaprenyl-diphospho-N-acetylmuramoyl-(N-acetylglucosamine)-L-alanyl-D-glutamyl-L-lysyl-D-alanyl-D-alanine => ADP + Phosphate + H+ + Undecaprenyl-diphospho-N-acetylmuramoyl-(N-acetylglucosamine)-L-alanyl-D-glutaminyl-L-lysyl-D-alanyl-D-alanine  (cytosol)
   Genes: 1218508_._4_._peg_._632

57. guanylate kinase (GMP:dATP) (rxn09562_c)
   H+ + dATP + GMP <=> GDP + dADP  (cytosol)
   Genes: 1218508_._4_._peg_._650

58. rxn03282 (rxn03282_c), EC 1.1.1.1
   NAD + 5beta-Cholestane-3alpha,7alpha,26-triol <=> NADH + H+ + 3alpha,7alpha-Dihydroxy-5beta-cholestan-26-al  (cytosol)
   Genes: 1218508_._4_._peg_._1392 or 1218508_._4_._peg_._718 or 1218508_._4_._peg_._893

59. RNA transcription (rxn13784_c)
   => RNA transcription  (cytosol)
   Genes: 1218508_._4_._peg_._1576 and 1218508_._4_._peg_._335 and 1218508_._4_._peg_._336 and 1218508_._4_._peg_._371 and 1218508_._4_._peg_._44 and 1218508_._4_._peg_._45 and 1218508_._4_._peg_._666 and 1218508_._4_._peg_._694 and 1218508_._4_._peg_._750

60. N-Methylhexanamide amidohydrolase (rxn02584_c), EC 3.5.1.39
   H2O + N-Methylhexanamide <=> Methanamine + Hexanoate  (cytosol)
   Genes: 1218508_._4_._peg_._1177

61. CDP-diacylglycerol synthetase (n-C12:0) (rxn08306_c), EC 2.7.7.41
   CTP + 1,2-didodecanoyl-sn-glycerol 3-phosphate <=> PPi + H+ + CDP-1,2-didodecanoylglycerol  (cytosol)
   Genes: 1218508_._4_._peg_._689

62. Phosphatidylglycerol synthase (n-C12:0) (rxn09108_c), EC 2.7.8.5
   Glycerol-3-phosphate + CDP-1,2-didodecanoylglycerol <=> CMP + Phosphatidylglycerophosphate didodecanoyl  (cytosol)
   Genes: 1218508_._4_._peg_._1178

63. D-Glucose-1-phosphate:D-glucose-1-phosphate 6-phosphotransferase (rxn00013_c), EC 2.7.1.41
   2 H+ + 2 Glucose-1-phosphate <=> D-Glucose + D-glucose-1,6-biphosphate  (cytosol)
   Genes: 1218508_._4_._peg_._1382

64. D-glucose aldose-ketose-isomerase (rxn00223_c), EC 5.3.1.5
   D-Glucose <=> D-Fructose  (cytosol)
   Genes: 1218508_._4_._peg_._1347 or 1218508_._4_._peg_._1090

65. ATP:D-fructose 6-phosphotransferase (rxn00547_c), EC 2.7.1.1, 2.7.1.4
   ATP + D-Fructose <=> ADP + H+ + D-fructose-6-phosphate  (cytosol)
   Genes: 1218508_._4_._peg_._66

66. ITP:D-fructose-6-phosphate 1-phosphotransferase (rxn00557_c), EC 2.7.1.11
   ITP + D-fructose-6-phosphate <=> H+ + IDP + D-fructose-1,6-bisphosphate  (cytosol)
   Genes: 1218508_._4_._peg_._521

67. UTP:D-fructose-6-phosphate 1-phosphotransferase (rxn00556_c), EC 2.7.1.11
   UTP + D-fructose-6-phosphate <=> UDP + H+ + D-fructose-1,6-bisphosphate  (cytosol)
   Genes: 1218508_._4_._peg_._521

68. ADP:D-fructose-6-phosphate 1-phosphotransferase (rxn04043_c), EC 2.7.1.146
   ADP + D-fructose-6-phosphate <=> AMP + 2 H+ + D-fructose-1,6-bisphosphate  (cytosol)
   Genes: 1218508_._4_._peg_._571

69. CTP:D-fructose-6-phosphate 1-phosphotransferase (rxn00554_c), EC 2.7.1.11
   CTP + D-fructose-6-phosphate <=> H+ + CDP + D-fructose-1,6-bisphosphate  (cytosol)
   Genes: 1218508_._4_._peg_._521

70. D-mannose-6-phosphate aldose-ketose-isomerase (rxn00559_c), EC 5.3.1.8
   D-mannose-6-phosphate <=> D-fructose-6-phosphate  (cytosol)
   Genes: 1218508_._4_._peg_._457

71. D-glucose-6-phosphate aldose-ketose-isomerase (rxn00558_c), EC 5.3.1.9
   D-glucose-6-phosphate <=> D-fructose-6-phosphate  (cytosol)
   Genes: 1218508_._4_._peg_._1090

72. beta-glucosidase (methyl-alpha-D-glucoside) (rxn09978_c), EC 3.2.1.21
   H2O + alpha-Methyl-D-glucoside <=> D-Glucose + Methanol  (cytosol)
   Genes: 1218508_._4_._peg_._1534

73. beta-glucosidase (rxn09979_c), EC 3.2.1.21
   H2O + beta-Methylglucoside <=> D-Glucose + Methanol  (cytosol)
   Genes: 1218508_._4_._peg_._1534

74. formaldehyde:NAD+ oxidoreductase (mycothiol-formylating) (rxn03618_c), EC 1.2.1.-, 1.2.1.66
   NAD + Formaldehyde + Mycothiol <=> NADH + H+ + S-Formylmycothiol  (cytosol)
   Genes: 1218508_._4_._peg_._1077

75. isotetradecanoyl-lipoteichoic acid synthesis (n=24), unlinked, D-alanine substituted (rxn10321_c)
   24 ATP + 24 D-Alanine + Isotetradecanoyllipoteichoic acid (n=24), linked, unsubstituted => 24 PPi + 24 AMP + 48 H+ + Isotetradecanoyllipoteichoic acid (n=24), linked, D-alanine substituted  (cytosol)
   Genes: 1218508_._4_._peg_._485

76. aminopeptidase (rxn12643_c), EC 3.4.13.18
   H2O + Ala-Leu => L-Alanine + L-Leucine  (cytosol)
   Genes: 1218508_._4_._peg_._1236 or 1218508_._4_._peg_._252

77. Secondary_alcohol:NAD+ oxidoreductase (rxn05872_c), EC 1.1.1.1
   NAD + Secondary alcohol <=> NADH + H+ + Ketone  (cytosol)
   Genes: 1218508_._4_._peg_._1392 or 1218508_._4_._peg_._718 or 1218508_._4_._peg_._893

78. Protein biosynthesis (rxn13782_c)
   => Protein biosynthesis  (cytosol)
   Genes: (1218508_._4_._peg_._1243 or 1218508_._4_._peg_._279) and (1218508_._4_._peg_._586 or 1218508_._4_._peg_._616) and 1218508_._4_._peg_._1008 and 1218508_._4_._peg_._1033 and 1218508_._4_._peg_._1037 and 1218508_._4_._peg_._11 and 1218508_._4_._peg_._1255 and 1218508_._4_._peg_._1256 and 1218508_._4_._peg_._1278 and 1218508_._4_._peg_._1577 and 1218508_._4_._peg_._288 and 1218508_._4_._peg_._298 and 1218508_._4_._peg_._312 and 1218508_._4_._peg_._329 and 1218508_._4_._peg_._333 and 1218508_._4_._peg_._340 and 1218508_._4_._peg_._341 and 1218508_._4_._peg_._344 and 1218508_._4_._peg_._345 and 1218508_._4_._peg_._346 and 1218508_._4_._peg_._347 and 1218508_._4_._peg_._348 and 1218508_._4_._peg_._349 and 1218508_._4_._peg_._350 and 1218508_._4_._peg_._351 and 1218508_._4_._peg_._352 and 1218508_._4_._peg_._353 and 1218508_._4_._peg_._354 and 1218508_._4_._peg_._355 and 1218508_._4_._peg_._356 and 1218508_._4_._peg_._357 and 1218508_._4_._peg_._358 and 1218508_._4_._peg_._359 and 1218508_._4_._peg_._360 and 1218508_._4_._peg_._361 and 1218508_._4_._peg_._362 and 1218508_._4_._peg_._364 and 1218508_._4_._peg_._368 and 1218508_._4_._peg_._369 and 1218508_._4_._peg_._370 and 1218508_._4_._peg_._372 and 1218508_._4_._peg_._378 and 1218508_._4_._peg_._379 and 1218508_._4_._peg_._393 and 1218508_._4_._peg_._394 and 1218508_._4_._peg_._404 and 1218508_._4_._peg_._405 and 1218508_._4_._peg_._474 and 1218508_._4_._peg_._533 and 1218508_._4_._peg_._570 and 1218508_._4_._peg_._594 and 1218508_._4_._peg_._598 and 1218508_._4_._peg_._599 and 1218508_._4_._peg_._615 and 1218508_._4_._peg_._622 and 1218508_._4_._peg_._638 and 1218508_._4_._peg_._640 and 1218508_._4_._peg_._653 and 1218508_._4_._peg_._660 and 1218508_._4_._peg_._671 and 1218508_._4_._peg_._675 and 1218508_._4_._peg_._684 and 1218508_._4_._peg_._7 and 1218508_._4_._peg_._732 and 1218508_._4_._peg_._733 and 1218508_._4_._peg_._740 and 1218508_._4_._peg_._747 and 1218508_._4_._peg_._748 and 1218508_._4_._peg_._769 and 1218508_._4_._peg_._9 and 1218508_._4_._peg_._954 and 1218508_._4_._peg_._976 and 1218508_._4_._peg_._977

79. CDP-diacylglycerol synthetase (n-C16:1) (rxn08310_c), EC 2.7.7.41
   CTP + 1,2-dihexadec-9-enoyl-sn-glycerol 3-phosphate <=> PPi + H+ + CDP-1,2-dihexadec-9-enoylglycerol  (cytosol)
   Genes: 1218508_._4_._peg_._689

80. Phosphatidylglycerol synthase (n-C16:1) (rxn09112_c), EC 2.7.8.5
   Glycerol-3-phosphate + CDP-1,2-dihexadec-9-enoylglycerol <=> CMP + Phosphatidylglycerophosphate dihexadec-9-enoyl  (cytosol)
   Genes: 1218508_._4_._peg_._1178

81. rxn06752 (rxn06752_c), EC 3.2.1.18
   H2O + GM2 <=> Neu5Ac + GA2  (cytosol)
   Genes: 1218508_._4_._peg_._1534

82. rxn06394 (rxn06394_c), EC 3.2.1.18
   Neu5Ac + LacCer <=> H2O + GM3  (cytosol)
   Genes: 1218508_._4_._peg_._1534

83. rxn03467 (rxn03467_c), EC 3.2.1.18
   H2O + GT1b <=> Neu5Ac + GD1b  (cytosol)
   Genes: 1218508_._4_._peg_._1534

84. rxn06760 (rxn06760_c), EC 3.2.1.18
   Neu5Ac + GM1 <=> H2O + GD1a  (cytosol)
   Genes: 1218508_._4_._peg_._1534

85. rxn03185 (rxn03185_c), EC 2.4.99.8
   CMP-N-acetylneuraminate + GD1a <=> CMP + H+ + GT1b  (cytosol)
   Genes: 1218508_._4_._peg_._647

86. rxn06759 (rxn06759_c), EC 2.4.99.8
   CMP-N-acetylneuraminate + GM1 <=> CMP + H+ + GD1b  (cytosol)
   Genes: 1218508_._4_._peg_._647

87. anteisopentadecanoyl-phosphatidate cytidylyltransferase (rxn10224_c), EC 2.7.7.41
   CTP + 1,2-dianteisopentadecanoyl-sn-glycerol 3-phosphate <=> PPi + H+ + CDP-1,2-dianteisopentadecanoylglycerol  (cytosol)
   Genes: 1218508_._4_._peg_._689

88. anteisopentadecanoyl-CDPdiacylglycerol:sn-glycerol-3-phosphate 3-phosphatidyltransferase (rxn10263_c), EC 2.7.8.5
   Glycerol-3-phosphate + CDP-1,2-dianteisopentadecanoylglycerol <=> CMP + Dianteisopentadecanoylphosphatidylglycerophosphate  (cytosol)
   Genes: 1218508_._4_._peg_._1178

89. palmitoyl-lipoteichoic acid synthesis (n=24), unlinked, D-alanine substituted (rxn10316_c)
   24 ATP + 24 D-Alanine + Palmitoyllipoteichoic acid (n=24), linked, unsubstituted => 24 PPi + 24 AMP + 48 H+ + Palmitoyllipoteichoic acid (n=24), linked, D-alanine substituted  (cytosol)
   Genes: 1218508_._4_._peg_._485

90. isohexadecanoyl-lipoteichoic acid synthesis (n=24), unlinked, D-alanine substituted (rxn10324_c)
   24 ATP + 24 D-Alanine + Isohexadecanoyllipoteichoic acid (n=24), linked, unsubstituted => 24 PPi + 24 AMP + 48 H+ + Isohexadecanoyllipoteichoic acid (n=24), linked, D-alanine substituted  (cytosol)
   Genes: 1218508_._4_._peg_._485

91. UDPglucosamine 4-epimerase (rxn02737_c), EC 5.1.3.16
   UDP-glucosamine <=> UDP-galactosamine  (cytosol)
   Genes: 1218508_._4_._peg_._1296

92. Arbutin 6-phosphate glucohydrolase (rxn08025_c), EC 3.2.1.86
   H2O + Arbutin-6P <=> D-glucose-6-phosphate + Quinol  (cytosol)
   Genes: 1218508_._4_._peg_._1523 or 1218508_._4_._peg_._228

93. 6-phospho-beta-glucosidase (rxn09992_c)
   H2O + Salicin-6P => D-glucose-6-phosphate + Saligenin  (cytosol)
   Genes: 1218508_._4_._peg_._1523 or 1218508_._4_._peg_._228

94. ATP:erythritol 4-phosphotransferase (rxn01754_c), EC 2.7.1.27
   ATP + Phycite <=> ADP + D-Erythritol 4-phosphate  (cytosol)
   Genes: 1218508_._4_._peg_._899

95. rxn04132 (rxn04132_c)
   H2O + 5-Hydroxyisourate => CO2 + H+ + (R)-Allantoin  (cytosol)

96. L-Lactate dehydrogenase (menaquinone) (rxn08793_c), EC 1.1.2.3
   L-Lactate + Menaquinone 8 => Pyruvate + Menaquinol 8  (cytosol)
   Genes: 1218508_._4_._peg_._322 or 1218508_._4_._peg_._971

97. anteisopentadecanoyl-lipoteichoic acid synthesis (n=24), unlinked, D-alanine substituted (rxn10323_c)
   24 ATP + 24 D-Alanine + Anteisopentadecanoyllipoteichoic acid (n=24), linked, unsubstituted => 24 PPi + 24 AMP + 47 H+ + Anteisopentadecanoyllipoteichoic acid (n=24), linked, D-alanine substituted  (cytosol)
   Genes: 1218508_._4_._peg_._485

98. ATP:protein-L-histidine N(pi)-phosphotransferase (rxn06197_c), EC 2.7.13.1
   ATP + Protein histidine <=> ADP + H+ + Protein N-pros-phosphohistidine  (cytosol)
   Genes: 1218508_._4_._peg_._1102 or 1218508_._4_._peg_._1568

99. CDP-diacylglycerol synthetase (n-C18:1) (rxn08312_c), EC 2.7.7.41
   CTP + 1,2-dioctadec-11-enoyl-sn-glycerol 3-phosphate <=> PPi + H+ + CDP-1,2-dioctadec-11-enoylglycerol  (cytosol)
   Genes: 1218508_._4_._peg_._689

100. Phosphatidylglycerol synthase (n-C18:1) (rxn09114_c), EC 2.7.8.5
   Glycerol-3-phosphate + CDP-1,2-dioctadec-11-enoylglycerol <=> CMP + Phosphatidylglycerophosphate dioctadec-11-enoyl  (cytosol)
   Genes: 1218508_._4_._peg_._1178

101. rxn06750 (rxn06750_c), EC 2.4.99.8
   CMP-N-acetylneuraminate + GM2 <=> CMP + H+ + GD2  (cytosol)
   Genes: 1218508_._4_._peg_._647

102. CDP-diacylglycerol synthetase (n-C16:0) (rxn08309_c), EC 2.7.7.41
   CTP + 1,2-dihexadecanoyl-sn-glycerol 3-phosphate <=> PPi + H+ + CDP-1,2-dihexadecanoylglycerol  (cytosol)
   Genes: 1218508_._4_._peg_._689

103. Phosphatidylglycerol synthase (n-C16:0) (rxn09111_c), EC 2.7.8.5
   Glycerol-3-phosphate + CDP-1,2-dihexadecanoylglycerol <=> CMP + Phosphatidylglycerophosphate dihexadecanoyl  (cytosol)
   Genes: 1218508_._4_._peg_._1178

104. [Protein]-L-serine epimerase (rxn06870_c), EC 5.1.1.16
   Protein serine <=> [Protein]-D-serine  (cytosol)
   Genes: 1218508_._4_._peg_._486

105. CMP-N-acetylneuraminate:alpha-N-acetylneuraminyl-2,3-beta-D-galactoside alpha-2,8-N-acetylneuraminyltransferase (rxn06728_c), EC 2.4.99.8
   CMP-N-acetylneuraminate + alpha-N-Acetylneuraminyl-2,3-beta-D-galactosyl-R <=> CMP + H+ + alpha-N-Acetylneuraminyl-2,8-alpha-N-acetylneuraminyl-2,3-beta-D- galactosyl-R  (cytosol)
   Genes: 1218508_._4_._peg_._647

106. Lysolecithin 2,3-acylmutase (rxn02391_c), EC 5.4.1.1
   3-Lysolecithin <=> 2-Lysolecithin  (cytosol)
   Genes: 1218508_._4_._peg_._1118

107. isopentadecanoyl-phosphatidate cytidylyltransferase (rxn10223_c), EC 2.7.7.41
   CTP + 1,2-diisopentadecanoyl-sn-glycerol 3-phosphate <=> PPi + H+ + CDP-1,2-diisopentadecanoylglycerol  (cytosol)
   Genes: 1218508_._4_._peg_._689